One subsystem of Path2Models BMID000000141454, a genome-scale metabolic model of Kitasatospora setae (strain ATCC 33774 / DSM 43861 / JCM 3304 / KCC A-0304 / NBRC 14216 / KM-6054): 1 reaction and 6 genes.
The model assigns no subsystems; reactions are grouped by the KEGG pathway of their KEGG reaction, so a group may be only a fragment of its pathway. Arrows are two-way because the pipeline did not curate directions.

1. Acetyl-CoA:carbon-dioxide ligase (ADP-forming), EC 6.4.1.2
   H(+) + malonyl-CoA(5-) + ADP + phosphate <-> acetyl-CoA(4-) + ATP + bicarbonate  (intracellular)
   Genes: KSE_65020 or KSE_72490 or KSE_72500 or KSE_72510 or KSE_26830 or KSE_29850

Subsystem: Aflatoxin biosynthesis